Thiamine metabolism in Salmonella enterica subsp enterica serovar Agona str 08 A 05
Subsystem of AGORA2 Salmonella enterica subsp enterica serovar Agona str 08 A 05, a genome-scale metabolic model of Salmonella enterica subsp enterica serovar Agona str 08 A 05, version 2.01. It holds 15 reactions and 23 genes.

reaction | equation | compartment | EC | gene rule | PMID
4-amino-5-hydroxymethyl-2-methylpyrimidine synthetase | 5-amino-1-(5-phospho-D-ribosyl)imidazole + H2O → 4-Amino-5-hydroxymethyl-2-methylpyrimidine + glycolaldehyde + 0.5 O2 + phosphate | cytosol | - | SA08_RS28575 | -
hydroxymethylpyrimidine kinase (ATP) | 4-Amino-5-hydroxymethyl-2-methylpyrimidine + ATP → 4-Amino-2-methyl-5-phosphomethylpyrimidine + ADP + H+ | cytosol | 2.7.1.49 | SA08_RS22220 | -
phosphomethylpyrimidine kinase | 4-Amino-2-methyl-5-phosphomethylpyrimidine + ATP → 2-Methyl-4-amino-5-hydroxymethylpyrimidine diphosphate + ADP | cytosol | 2.7.4.7 | 1265637.3.3384_18.peg | -
thiamine-phosphate diphosphorylase | 2-Methyl-4-amino-5-hydroxymethylpyrimidine diphosphate + 4-Methyl-5-(2-phosphoethyl)-thiazole + H+ → Diphosphate + Thiamin monophosphate | cytosol | 2.5.1.3 | SA08_RS28580 | -
Thiamin Phosphatase | H2O + Thiamin monophosphate → phosphate + Thiamin | cytosol | 3.1.3.1, 3.1.3.100, 3.1.3.2 | WP_000830109.1 | -
thiamine kinase | ATP + Thiamin → ADP + H+ + Thiamin monophosphate | cytosol | 2.7.1.89 | (WP_001257320.1 or SA08_RS21440) or WP_001030540.1 | -
thiamine-phosphate kinase | ATP + Thiamin monophosphate → ADP + Thiamine diphosphate | cytosol | 2.7.4.16 | WP_000752134.1 or SA08_RS08875 | -
Thiamine-phosphate diphosphorylase | 2-Methyl-4-amino-5-hydroxymethylpyrimidine diphosphate + 4-Methyl-5-[2-(phosphonooxy)ethyl]-1,3-thiazole-2-carboxylate + 2 H+ ⇌ CO2 + Diphosphate + Thiamin monophosphate | cytosol | - | 1265637.3.4783_5.peg | -
thiaminase | H2O + Thiamin → 4-Amino-5-hydroxymethyl-2-methylpyrimidine + 4-Methyl-5-(2-hydroxyethyl)-thiazole + H+ | cytosol | 3.5.99.2 | WP_001237059.1 or SA08_RS08120 | -
hydroxyethylthiazole kinase | 4-Methyl-5-(2-hydroxyethyl)-thiazole + ATP → 4-Methyl-5-(2-phosphoethyl)-thiazole + ADP + H+ | cytosol | 2.7.1.50 | WP_001182167.1 or SA08_RS22215 | -
4-amino-2-methyl-5-phosphomethylpyrimidine synthetase | 5-amino-1-(5-phospho-D-ribosyl)imidazole + H2O + NAD+ → 4-Amino-2-methyl-5-phosphomethylpyrimidine + 2 Formate + 3 H+ + NADH | cytosol | - | - | -
4-amino-2-methyl-5-phosphomethylpyrimidine synthetase | 5-amino-1-(5-phospho-D-ribosyl)imidazole + S-Adenosyl-L-methionine → 4-Amino-2-methyl-5-phosphomethylpyrimidine + carbon monoxide + 5-Deoxyadenosine + Formate + 2 H+ + L-methionine | cytosol | - | 1265637.3.4782_16.peg | -
tRNA uracil 4-sulfurtransferase | Adenylyl-[ThiS protein] + S-sulfanylcysteine-[IscS protein] + NADPH ⇌ AMP + HS-[IscS protein] + NADP+ + Thiocarboxy-[ThiS protein] | cytosol | - | 1265637.3.401_21.peg | -
Thiazole synthase | 1-deoxy-D-xylulose 5-phosphate + Iminoglycine + Thiocarboxy-[ThiS protein] ⇌ 2-[(2R,5Z)-2-Carboxy-4-methylthiazol-5(2H)-ylidene]ethyl phosphate + 2 H2O + H+ + [ThiS protein] | cytosol | - | 1265637.3.4786.peg | -
thiazole phosphate synthesis | ATP + L-cysteine + 1-deoxy-D-xylulose 5-phosphate + L-tyrosine → 4-Hydroxy-benzyl alcohol + 4-Methyl-5-(2-phosphoethyl)-thiazole + L-alanine + AMP + CO2 + H2O + H+ + Diphosphate | cytosol | - | SA08_RS28585 and unknown genes and WP_000143862.1 and SA08_RS28595 and (WP_001166842.1 or SA08_RS28590) | -

Genes: SA08_RS28575, 1265637.3.4782_16.peg, 1265637.3.4786.peg, WP_001182167.1, SA08_RS22215, SA08_RS22220, 1265637.3.3384_18.peg, 1265637.3.401_21.peg, WP_000830109.1, SA08_RS28585, WP_000143862.1, SA08_RS28595, WP_001166842.1, SA08_RS28590, WP_001257320.1, SA08_RS21440, WP_001030540.1, WP_001237059.1, SA08_RS08120, WP_000752134.1, SA08_RS08875, SA08_RS28580, 1265637.3.4783_5.peg